One subsystem of Saccharomyces_cerevisiae_(baker's_yeast)_SEED_model (yw595/SEED), a genome-scale metabolic model of Saccharomyces cerevisiae: 7 reactions and 5 genes.
The model file names no subsystems; reactions are grouped by the subsystem or pathway that their identifiers have in BiGG, VMH, KEGG or MetaCyc, so a group may be only a fragment of its pathway.

reaction | equation | compartment | EC | gene rule | PMID
Isocitrate:NADP+ oxidoreductase (decarboxylating) | NADP + Isocitrate → NADPH + CO2 + 2-Oxoglutarate | cytosol | 1.1.1.42 | TCAYNL009W | -
Isocitrate:NADP+ oxidoreductase (decarboxylating) | NADP + Isocitrate → NADPH + CO2 + 2-Oxoglutarate | cytosol | 1.1.1.42 | TCAYNL009W | -
Isocitrate:NADP+ oxidoreductase (decarboxylating) | NADP + Isocitrate → NADPH + CO2 + 2-Oxoglutarate | cytosol | 1.1.1.42 | TCAYNL009W | -
L-Glutamate:L-cysteine gamma-ligase (ADP-forming) | ATP + L-Glutamate + L-Cysteine → ADP + Phosphate + H+ + gamma-Glutamylcysteine | cytosol | 6.3.2.2 | GSH1 | -
gamma-L-Glutamyl-L-cysteine:glycine ligase (ADP-forming) | ATP + Glycine + gamma-Glutamylcysteine → ADP + Phosphate + GSH + H+ | cytosol | 6.3.2.3 | GSH2 | -
Glutathione:hydrogen-peroxide oxidoreductase | H2O2 + 2 GSH → 2 H2O + Oxidized glutathione | cytosol | 1.11.1.9 | YBR244WorYIR037WorYKL026C | -
glutathione:NADP+ oxidoreductase | NADP + 2 GSH ⇌ NADPH + H+ + Oxidized glutathione | cytosol | 1.8.1.7 | GLR1 | -

Subsystem: Glutathione metabolism